iEZ481_Glc (JuBiotech/Supplement_to_Heinzel_et_al._MaxEnt_2024): Valine Leucine and Isoleucine Metabolism
Organism: an organism or community that the file does not name
15 reactions and 15 genes.

reaction | equation | compartment | EC | gene rule | PMID
ilvBN_val | 2 pyr => co2 + alac-S | cytoplasm | - | ilvBN_val | -
ilvC_val | h + nadph + alac-S => nadp + 23dhmb | cytoplasm | - | ilvC_val | -
ilvD_val | 23dhmb => h2o + 3mob | cytoplasm | - | ilvD_val | -
ilvE_val | glu-L + 3mob <=> akg + val-L | cytoplasm | - | ilvE_val | -
ilvE_ile | glu-L + 3mop <=> akg + ile-L | cytoplasm | - | ilvE_ile | -
leuA | h2o + accoa + 3mob => coa + 3c3hmp | cytoplasm | - | leuA | -
leuE | 3c3hmp <=> h2o + 2ippm | cytoplasm | - | leuE | -
leuCD | h2o + 2ippm <=> 3c2hmp | cytoplasm | - | leuCD | -
leuB | nad + 3c2hmp => h + nadh + 3c4mop | cytoplasm | - | leuB | -
leuP | 3c4mop => co2 + 4mop | cytoplasm | - | leuP | -
ilvE | glu-L + 4mop => akg + leu-L | cytoplasm | - | ilvE | -
ilvA_ile | thr-L => nh3 + 2obut | cytoplasm | - | ilvA_ile | -
ilvBN_ile | pyr + 2obut => co2 + 2ahbut | cytoplasm | - | ilvBN_ile | -
ilvC_ile | h + nadph + 2ahbut => nadp + 23dhmp | cytoplasm | - | ilvC_ile | -
ilvD_ile | 23dhmp <=> h2o + 3mop | cytoplasm | - | ilvD_ile | -